279808.8 (emmamglass/PATHGENN): Exchange and demand reactions
Organism: Staphylococcus haemolyticus JCSC1435
48 reactions.

Boundary reactions, extracellular, both ways: Deoxycytidine; Deoxyuridine; BIOT; Nicotinamide; L-Valine; PAN; Trithionate; K+; L-Methionine; Nitrate; Cl-; L-Histidine; Folate; Phosphate; L-Proline; Deoxyguanosine; Mn2+; L-Tryptophan; Co2+; Mg; Ca2+; Fe2+; Na+; Pyridoxol; Deoxyadenosine; L-Tyrosine; Riboflavin; L-Leucine; Nitrite; L-Phenylalanine; Thiamin; H+; H2O; Menaquinol 8; L-Alanine; L-Arginine; L-Asparagine; L-Aspartate; L-Cysteine; L-Glutamine; L-Glutamate; Glycine; L-Isoleucine; L-Lysine; L-Serine; L-Threonine; D-Glucose.
Boundary reactions, cytosol, leaves the system: Biomass.